Pantothenate and CoA biosynthesis in Campylobacter fetus subsp. testudinum
Subsystem of 1507806.50 (emmamglass/PATHGENN), a genome-scale metabolic model of Campylobacter fetus subsp. testudinum. It holds 14 reactions and 13 genes.
The model file names no subsystems; reactions are grouped by the subsystem or pathway that their identifiers have in BiGG, VMH, KEGG or MetaCyc, so a group may be only a fragment of its pathway.
Identifiers like camp:CFT03427_0915 are KEGG genes, often of other species, which seem to stand in for this genome's matching genes.

- apo-ACP + CoA <=> Adenosine 3-5-bisphosphate + ACP in the cytosol. CoA:apo-[acyl-carrier-protein] pantetheinephosphotransferase (EC 2.7.8.-, 2.7.8.7), encoded by camp:CFT03427_0915 or nci:NCTC10296_00707.
- Pantetheine + ATP <=> Phosphopantetheine + ADP + H+ in the cytosol. ATP:pantothenate 4'-phosphotransferase (EC 2.7.1.33, 2.7.1.34), encoded by camp:CFT03427_1128.
- H2O + Dephospho-CoA <=> AMP + 2 H+ + Phosphopantetheine in the cytosol. Dephospho-CoA nucleotidohydrolase (EC 3.6.1.9), encoded by nah:F5544_28270.
- ATP + Phosphopantetheine => PPi + Dephospho-CoA in the cytosol. Pantetheine-Phosphate Adenylyltransferase (EC 2.7.7.3), encoded by camp:CFT03427_0888.
- Dephospho-CoA + ATP => ADP + CoA + H+ in the cytosol. Dephospho-Coa Kinase (EC 2.7.1.24), encoded by camp:CFT03427_1714.
- PAN + ATP <=> ADP + H+ + 4-phosphopantothenate in the cytosol. ATP:pantothenate 4'-phosphotransferase (EC 2.7.1.33), encoded by camp:CFT03427_1128.
- 4-phosphopantothenate + CTP + L-Cysteine => CMP + PPi + 2 H+ + (R)-4'-Phosphopantothenoyl-L-cysteine in the cytosol. (R)-4'-Phosphopantothenate:L-Cysteine Ligase (EC 6.3.2.5), encoded by camp:CFT03427_0741.
- (R)-4'-Phosphopantothenoyl-L-cysteine + H+ => Phosphopantetheine + CO2 in the cytosol. N-[(R)-4'-Phosphopantothenoyl]-L-cysteine carboxy-lyase (EC 4.1.1.36), encoded by camp:CFT03427_0741.
- N-Pantothenoylcysteine + ATP <=> ADP + H+ + (R)-4'-Phosphopantothenoyl-L-cysteine in the cytosol. ATP:pantothenate 4'-phosphotransferase (EC 2.7.1.33), encoded by camp:CFT03427_1128.
- 2 Pyruvate + H+ => ALCTT + CO2 in the cytosol. Acetolactate Synthase (EC 2.2.1.6), encoded by camp:CFT03427_0810 or cff:CFF8240_0817.
- NADPH + H+ + ALCTT <=> NADP + 2,3-Dihydroxy-isovalerate in the cytosol. 2,3-Dihydroxy-3-Methylbutanoate:Nadp+ Oxidoreductase (Isomerizing) (EC 1.1.1.86), encoded by camp:CFT03427_1104.
- 2,3-Dihydroxy-isovalerate => H2O + 3-Methyl-2-oxobutanoate in the cytosol. 2,3-Dihydroxy-3-methylbutanoate hydro-lyase (EC 4.2.1.9), encoded by camp:CFT03427_1696.
- H2O + 3-Methyl-2-oxobutanoate + 5-10-Methylenetetrahydrofolate <=> Tetrahydrofolate + 2-Dehydropantoate in the cytosol. 3-CH3-2-OXOBUTANOATE-OH-CH3-XFER-RXN (EC 2.1.2.11), encoded by camp:CFT03427_0476.
- Pantoate + NADP <=> 2-Dehydropantoate + NADPH + H+ in the cytosol. (R)-Pantoate:NADP+ 2-oxidoreductase (EC 1.1.1.169), encoded by sdz:Asd1617_00381.

Genes: camp:CFT03427_0741, camp:CFT03427_0915, nci:NCTC10296_00707, camp:CFT03427_1128, camp:CFT03427_1696, camp:CFT03427_1714, camp:CFT03427_0810, cff:CFF8240_0817, sdz:Asd1617_00381, nah:F5544_28270, camp:CFT03427_1104, camp:CFT03427_0888, camp:CFT03427_0476